One subsystem of Model Exported from COBRA Toolbox (emilpaulitz/PCM), a genome-scale metabolic model of an organism or community that the file does not name: 8 reactions and 8 genes.

1. 1-(5-phospho-D-ribosyl)-ATP:diphosphate phospho-alpha-D-ribosyl-transferase, EC 2.4.2.17
   Diphosphate, Pyrophosphate + 1-(5-Phospho-D-ribosyl)-ATP <-> Adenosine 5-triphosphate + 6 H+, proton + 5-Phosphoribosyl 1-pyrophosphate  (chloroplast)
   Genes: ATShahdara_1G18540 or ATShahdara_1G52400

2. 5-Amino-2-oxopentanoate:2-oxoglutarate aminotransferase, EC 2.6.1.9
   alpha-Ketoglutarate, 2-Oxoglutarate + H+, proton + L-Histidinol phosphate <-> Glutamate + 3-(Imidazol-4-yl)-2-oxopropyl phosphate  (chloroplast)
   Genes: ATShahdara_1G64260 or ATShahdara_5G18650

3. L-histidinol-phosphate phosphohydrolase, EC 3.1.3.15
   H2O, water + L-Histidinol phosphate -> Orthophosphate + 2 H+, proton + L-histidinol  (chloroplast)

4. D-erythro-1-(Imidazol-4-yl)glycerol 3-phosphate hydro-lyase, EC 4.2.1.19
   D-erythro-1-(Imidazol-4-yl)glycerol 3-phosphate -> H2O, water + 3-(Imidazol-4-yl)-2-oxopropyl phosphate  (chloroplast)
   Genes: ATShahdara_3G31720 or ATShahdara_4G21990

5. Phosphoribosyl-ATP pyrophosphohydrolase, EC 3.6.1.31
   H2O, water + 1-(5-Phospho-D-ribosyl)-ATP -> Diphosphate, Pyrophosphate + 3 H+, proton + Phosphoribosyl-AMP  (chloroplast)
   Genes: ATShahdara_1G38430

6. 1-(5-phospho-D-ribosyl)-AMP 1,6-hydrolase, EC 3.5.4.19
   H2O, water + Phosphoribosyl-AMP -> 5-(5-Phospho-D-ribosylaminoformimino)-1-(5-phosphoribosyl)-imidazole-4-carboxamide  (chloroplast)
   Genes: ATShahdara_1G38430

7. N-(5'-phospho-D-ribosylformimino)-5-amino-1- (5''-phospho-D-ribosyl)-4-imidazolecarboxamide ketol-isomerase;, EC 5.3.1.16
   5-(5-Phospho-D-ribosylaminoformimino)-1-(5-phosphoribosyl)-imidazole-4-carboxamide -> N-(5'-Phospho-D-1'-ribulosylformimino)-5-amino-1-(5''-phospho-D-ribosyl)-4-imidazolecarboxamide  (chloroplast)

8. 5-[(5-phospho-1-deoxy-D-ribulos-1-ylamino)methylideneamino]-1-(5-phospho-beta-D-ribosyl)imidazole-4-carboxamide D-erythro-1-(imidazol-4-yl)glycerol 3-phosphate-lyase (L-glutamine-hydrolysing; 5-amino-1-(5-phospho-beta-D-ribosyl)imidazole-4-carboxamide-forming), EC 4.3.2.10
   Glutamine + N-(5'-Phospho-D-1'-ribulosylformimino)-5-amino-1-(5''-phospho-D-ribosyl)-4-imidazolecarboxamide -> Glutamate + 3 H+, proton + D-erythro-1-(Imidazol-4-yl)glycerol 3-phosphate + 5-amino-1-(5-phospho-D-ribosyl)imidazole-4-carboxamide  (chloroplast)
   Genes: ATShahdara_4G33840

Genes: ATShahdara_1G18540, ATShahdara_1G52400, ATShahdara_1G64260, ATShahdara_5G18650, ATShahdara_3G31720, ATShahdara_4G21990, ATShahdara_1G38430, ATShahdara_4G33840

Subsystem: Histidine metabolism